One subsystem of SGB_010 (petemeng/metagenomics-best-practices), a genome-scale metabolic model of an organism or community that the file does not name: 14 reactions and 6 genes.

1. 2-phospho-D-glycerate hydro-lyase (phosphoenolpyruvate-forming), EC 4.2.1.11
   2-Phospho-D-glycerate ⇌ H2O + Phosphoenolpyruvate  (cytosol)
   Genes: SGB_010__k141_21780_19

2. ATP:pyruvate 2-O-phosphotransferase, EC 2.7.1.40
   H+ + ADP + Phosphoenolpyruvate → Pyruvate + ATP  (cytosol)
   Genes: SGB_010__k141_52724_10

3. pyruvate ferredoxin oxidoreductase, EC 1.2.7.1
   H+ + CO2 + Acetyl-CoA + 2 Reducedferredoxin ⇌ Pyruvate + CoA + 2 Oxidizedferredoxin  (cytosol)
   Genes: SGB_010__k141_34457_20 and SGB_010__k141_34457_22 and SGB_010__k141_34457_23

4. PDH2, EC 1.2.7.1
   2 H+ + Pyruvate + FMN + CoA → CO2 + Acetyl-CoA + FMNH2  (cytosol)
   Genes: SGB_010__k141_34457_20 and SGB_010__k141_34457_22 and SGB_010__k141_34457_23

5. 2-oxobutanoate:ferredoxin 2-oxidoreductase (CoA-propionylating), EC 1.2.7.1
   CoA + 2-Oxobutyrate + 2 Oxidizedferredoxin → H+ + CO2 + Propionyl-CoA + 2 Reducedferredoxin  (cytosol)
   Genes: SGB_010__k141_34457_20 and SGB_010__k141_34457_22 and SGB_010__k141_34457_23

6. GTP:pyruvate 2-O-phosphotransferase, EC 2.7.1.40
   H+ + Phosphoenolpyruvate + GDP → Pyruvate + GTP  (cytosol)
   Genes: SGB_010__k141_52724_10

7. CTP:pyruvate 2-O-phosphotransferase, EC 2.7.1.40
   H+ + Phosphoenolpyruvate + CDP → Pyruvate + CTP  (cytosol)
   Genes: SGB_010__k141_52724_10

8. UTP:pyruvate 2-O-phosphotransferase, EC 2.7.1.40
   H+ + UDP + Phosphoenolpyruvate → Pyruvate + UTP  (cytosol)
   Genes: SGB_010__k141_52724_10

9. ITP:pyruvate 2-O-phosphotransferase, EC 2.7.1.40
   H+ + Phosphoenolpyruvate + IDP → Pyruvate + ITP  (cytosol)
   Genes: SGB_010__k141_52724_10

10. dATP:pyruvate 2-O-phosphotransferase, EC 2.7.1.40
   H+ + Phosphoenolpyruvate + dADP → Pyruvate + dATP  (cytosol)
   Genes: SGB_010__k141_52724_10

11. dGTP:pyruvate 2-O-phosphotransferase, EC 2.7.1.40
   H+ + Phosphoenolpyruvate + dGDP → Pyruvate + dGTP  (cytosol)
   Genes: SGB_010__k141_52724_10

12. NTP:pyruvate O2-phosphotransferase, EC 2.7.1.40
   H+ + Phosphoenolpyruvate + NDP → Pyruvate + NTP  (cytosol)
   Genes: SGB_010__k141_52724_10

13. D-Glyceraldehyde:NAD+ oxidoreductase, EC 1.2.1.3
   H2O + NAD + D-Glyceraldehyde → 2 H+ + NADH + Glycerate  (cytosol)
   Genes: SGB_010__k141_30990_10

14. 3-Phospho-D-erythronate hydro-lyase, EC 4.2.1.11
   3-Phospho-D-erythronate ⇌ H2O + Phosphoenol-4-deoxy-3-tetrulosonate  (cytosol)
   Genes: SGB_010__k141_21780_19

Subsystem: Entner-Doudoroff pathway II (non-phosphorylative)